Metabolic pathways - Anaplasma phagocytophilum HZ2 (part 1 of 3)
KEGG pathway apy01100
Organism: Anaplasma phagocytophilum HZ2 (Prokaryotes > Bacteria > Alphaproteobacteria > Anaplasma)
Derived from the reference map by orthology, which does not show that the pathway is active here.
Class: Pathway map

Fatty acid biosynthesis, elongation (module M00083, complete in this genome)
1) Acetyl-[acyl-carrier protein] + Malonyl-[acyl-carrier protein] <=> Acetoacetyl-[acp]. Acetyl-[acyl-carrier protein] + Malonyl-[acyl-carrier protein] <=> Acetoacetyl-[acp] + CO2 + Acyl-carrier protein (R04355, EC 2.3.1.179). Catalysed by 3-oxoacyl-[acyl-carrier-protein] synthase II: YYU_04260.
2) Acetoacetyl-[acp] <=> (3R)-3-Hydroxybutanoyl-[acyl-carrier protein]. (3R)-3-Hydroxybutanoyl-[acyl-carrier protein] + NADP+ <=> Acetoacetyl-[acp] + NADPH + H+ (R04533, EC 1.1.1.100). Catalysed by 3-oxoacyl-[acyl-carrier protein] reductase: YYU_03170.
3) (3R)-3-Hydroxybutanoyl-[acyl-carrier protein] <=> But-2-enoyl-[acyl-carrier protein]. (3R)-3-Hydroxybutanoyl-[acyl-carrier protein] <=> But-2-enoyl-[acyl-carrier protein] + H2O (R04428, EC 4.2.1.59). Catalysed by 3-hydroxyacyl-[acyl-carrier-protein] dehydratase: YYU_05575.
4) But-2-enoyl-[acyl-carrier protein] <=> Butyryl-[acp]. Butyryl-[acp] + NAD+ <=> But-2-enoyl-[acyl-carrier protein] + NADH + H+ (R04429, EC 1.3.1.9). Catalysed by enoyl-[acyl-carrier protein] reductase I: YYU_02315; enoyl-[acyl-carrier protein] reductase II: YYU_04805. Alternatively: Butyryl-[acp] + NADP+ <=> But-2-enoyl-[acyl-carrier protein] + NADPH + H+ (R04430, EC 1.3.1.10). Catalysed by enoyl-[acyl-carrier protein] reductase I: YYU_02315.
5) Butyryl-[acp] + Malonyl-[acyl-carrier protein] <=> 3-Oxohexanoyl-[acp]. Butyryl-[acp] + Malonyl-[acyl-carrier protein] <=> 3-Oxohexanoyl-[acp] + CO2 + Acyl-carrier protein (R04952, EC 2.3.1.179). Catalysed by 3-oxoacyl-[acyl-carrier-protein] synthase II: YYU_04260.
6) 3-Oxohexanoyl-[acp] <=> (3R)-3-Hydroxyhexanoyl-[acyl-carrier protein]. (3R)-3-Hydroxyhexanoyl-[acyl-carrier protein] + NADP+ <=> 3-Oxohexanoyl-[acp] + NADPH + H+ (R04953, EC 1.1.1.100). Catalysed by 3-oxoacyl-[acyl-carrier protein] reductase: YYU_03170.
7) (3R)-3-Hydroxyhexanoyl-[acyl-carrier protein] <=> trans-Hex-2-enoyl-[acp]. (3R)-3-Hydroxyhexanoyl-[acyl-carrier protein] <=> trans-Hex-2-enoyl-[acp] + H2O (R04954, EC 4.2.1.59). Catalysed by 3-hydroxyacyl-[acyl-carrier-protein] dehydratase: YYU_05575.
8) trans-Hex-2-enoyl-[acp] <=> Hexanoyl-[acp]. Hexanoyl-[acp] + NAD+ <=> trans-Hex-2-enoyl-[acp] + NADH + H+ (R04955, EC 1.3.1.9). Catalysed by enoyl-[acyl-carrier protein] reductase I: YYU_02315; enoyl-[acyl-carrier protein] reductase II: YYU_04805. Alternatively: Hexanoyl-[acp] + NADP+ <=> trans-Hex-2-enoyl-[acp] + NADPH + H+ (R04956, EC 1.3.1.10). Catalysed by enoyl-[acyl-carrier protein] reductase I: YYU_02315.
9) Hexanoyl-[acp] + Malonyl-[acyl-carrier protein] <=> 3-Oxooctanoyl-[acp]. Hexanoyl-[acp] + Malonyl-[acyl-carrier protein] <=> 3-Oxooctanoyl-[acp] + CO2 + Acyl-carrier protein (R04957, EC 2.3.1.179). Catalysed by 3-oxoacyl-[acyl-carrier-protein] synthase II: YYU_04260.
10) 3-Oxooctanoyl-[acp] <=> (3R)-3-Hydroxyoctanoyl-[acyl-carrier protein]. (3R)-3-Hydroxyoctanoyl-[acyl-carrier protein] + NADP+ <=> 3-Oxooctanoyl-[acp] + NADPH + H+ (R04536, EC 1.1.1.100). Catalysed by 3-oxoacyl-[acyl-carrier protein] reductase: YYU_03170.
11) (3R)-3-Hydroxyoctanoyl-[acyl-carrier protein] <=> trans-Oct-2-enoyl-[acp]. (3R)-3-Hydroxyoctanoyl-[acyl-carrier protein] <=> trans-Oct-2-enoyl-[acp] + H2O (R04537, EC 4.2.1.59). Catalysed by 3-hydroxyacyl-[acyl-carrier-protein] dehydratase: YYU_05575.
12) trans-Oct-2-enoyl-[acp] <=> Octanoyl-[acp]. Octanoyl-[acp] + NAD+ <=> trans-Oct-2-enoyl-[acp] + NADH + H+ (R04958, EC 1.3.1.9). Catalysed by enoyl-[acyl-carrier protein] reductase I: YYU_02315; enoyl-[acyl-carrier protein] reductase II: YYU_04805. Alternatively: Octanoyl-[acp] + NADP+ <=> trans-Oct-2-enoyl-[acp] + NADPH + H+ (R04959, EC 1.3.1.10). Catalysed by enoyl-[acyl-carrier protein] reductase I: YYU_02315.
13) Octanoyl-[acp] + Malonyl-[acyl-carrier protein] <=> 3-Oxodecanoyl-[acp]. Octanoyl-[acp] + Malonyl-[acyl-carrier protein] <=> 3-Oxodecanoyl-[acp] + CO2 + Acyl-carrier protein (R04960, EC 2.3.1.179). Catalysed by 3-oxoacyl-[acyl-carrier-protein] synthase II: YYU_04260.
14) 3-Oxodecanoyl-[acp] <=> (3R)-3-Hydroxydecanoyl-[acyl-carrier protein]. (3R)-3-Hydroxydecanoyl-[acyl-carrier protein] + NADP+ <=> 3-Oxodecanoyl-[acp] + NADPH (R04534, EC 1.1.1.100). Catalysed by 3-oxoacyl-[acyl-carrier protein] reductase: YYU_03170.
15) (3R)-3-Hydroxydecanoyl-[acyl-carrier protein] <=> trans-Dec-2-enoyl-[acp]. (3R)-3-Hydroxydecanoyl-[acyl-carrier protein] <=> trans-Dec-2-enoyl-[acp] + H2O (R04535, EC 4.2.1.59). Catalysed by 3-hydroxyacyl-[acyl-carrier-protein] dehydratase: YYU_05575.
16) trans-Dec-2-enoyl-[acp] <=> Decanoyl-[acp]. Decanoyl-[acp] + NAD+ <=> trans-Dec-2-enoyl-[acp] + NADH + H+ (R04961, EC 1.3.1.9). Catalysed by enoyl-[acyl-carrier protein] reductase I: YYU_02315; enoyl-[acyl-carrier protein] reductase II: YYU_04805. Alternatively: Decanoyl-[acp] + NADP+ <=> trans-Dec-2-enoyl-[acp] + NADPH + H+ (R04962, EC 1.3.1.10). Catalysed by enoyl-[acyl-carrier protein] reductase I: YYU_02315.
17) Decanoyl-[acp] + Malonyl-[acyl-carrier protein] <=> 3-Oxododecanoyl-[acp]. Decanoyl-[acp] + Malonyl-[acyl-carrier protein] <=> 3-Oxododecanoyl-[acp] + CO2 + Acyl-carrier protein (R04963, EC 2.3.1.179). Catalysed by 3-oxoacyl-[acyl-carrier-protein] synthase II: YYU_04260.
18) 3-Oxododecanoyl-[acp] <=> (3R)-3-Hydroxydodecanoyl-[acyl-carrier protein]. (3R)-3-Hydroxydodecanoyl-[acyl-carrier protein] + NADP+ <=> 3-Oxododecanoyl-[acp] + NADPH + H+ (R04964, EC 1.1.1.100). Catalysed by 3-oxoacyl-[acyl-carrier protein] reductase: YYU_03170.
19) (3R)-3-Hydroxydodecanoyl-[acyl-carrier protein] <=> trans-Dodec-2-enoyl-[acp]. (3R)-3-Hydroxydodecanoyl-[acyl-carrier protein] <=> trans-Dodec-2-enoyl-[acp] + H2O (R04965, EC 4.2.1.59). Catalysed by 3-hydroxyacyl-[acyl-carrier-protein] dehydratase: YYU_05575.
20) trans-Dodec-2-enoyl-[acp] <=> Dodecanoyl-[acyl-carrier protein]. Dodecanoyl-[acyl-carrier protein] + NAD+ <=> trans-Dodec-2-enoyl-[acp] + NADH + H+ (R04724, EC 1.3.1.9). Catalysed by enoyl-[acyl-carrier protein] reductase I: YYU_02315; enoyl-[acyl-carrier protein] reductase II: YYU_04805. Alternatively: Dodecanoyl-[acyl-carrier protein] + NADP+ <=> trans-Dodec-2-enoyl-[acp] + NADPH + H+ (R04725, EC 1.3.1.10). Catalysed by enoyl-[acyl-carrier protein] reductase I: YYU_02315.
21) Dodecanoyl-[acyl-carrier protein] + Malonyl-[acyl-carrier protein] <=> 3-Oxotetradecanoyl-[acp]. Dodecanoyl-[acyl-carrier protein] + Malonyl-[acyl-carrier protein] <=> 3-Oxotetradecanoyl-[acp] + CO2 + Acyl-carrier protein (R04726, EC 2.3.1.179). Catalysed by 3-oxoacyl-[acyl-carrier-protein] synthase II: YYU_04260.
22) 3-Oxotetradecanoyl-[acp] <=> (3R)-3-Hydroxytetradecanoyl-[acyl-carrier protein]. (3R)-3-Hydroxytetradecanoyl-[acyl-carrier protein] + NADP+ <=> 3-Oxotetradecanoyl-[acp] + NADPH + H+ (R04566, EC 1.1.1.100). Catalysed by 3-oxoacyl-[acyl-carrier protein] reductase: YYU_03170.
23) (3R)-3-Hydroxytetradecanoyl-[acyl-carrier protein] <=> trans-Tetradec-2-enoyl-[acp]. (3R)-3-Hydroxytetradecanoyl-[acyl-carrier protein] <=> trans-Tetradec-2-enoyl-[acp] + H2O (R04568, EC 4.2.1.59). Catalysed by 3-hydroxyacyl-[acyl-carrier-protein] dehydratase: YYU_05575.
24) trans-Tetradec-2-enoyl-[acp] <=> Tetradecanoyl-[acp]. Tetradecanoyl-[acp] + NAD+ <=> trans-Tetradec-2-enoyl-[acp] + NADH + H+ (R04966, EC 1.3.1.9). Catalysed by enoyl-[acyl-carrier protein] reductase I: YYU_02315; enoyl-[acyl-carrier protein] reductase II: YYU_04805. Alternatively: Tetradecanoyl-[acp] + NADP+ <=> trans-Tetradec-2-enoyl-[acp] + NADPH + H+ (R04967, EC 1.3.1.10). Catalysed by enoyl-[acyl-carrier protein] reductase I: YYU_02315.
25) Tetradecanoyl-[acp] + Malonyl-[acyl-carrier protein] <=> 3-Oxohexadecanoyl-[acp]. Tetradecanoyl-[acp] + Malonyl-[acyl-carrier protein] <=> 3-Oxohexadecanoyl-[acp] + CO2 + Acyl-carrier protein (R04968, EC 2.3.1.179). Catalysed by 3-oxoacyl-[acyl-carrier-protein] synthase II: YYU_04260.
26) 3-Oxohexadecanoyl-[acp] <=> (3R)-3-Hydroxypalmitoyl-[acyl-carrier protein]. (3R)-3-Hydroxypalmitoyl-[acyl-carrier protein] + NADP+ <=> 3-Oxohexadecanoyl-[acp] + NADPH + H+ (R04543, EC 1.1.1.100). Catalysed by 3-oxoacyl-[acyl-carrier protein] reductase: YYU_03170.
27) (3R)-3-Hydroxypalmitoyl-[acyl-carrier protein] <=> trans-Hexadec-2-enoyl-[acp]. (3R)-3-Hydroxypalmitoyl-[acyl-carrier protein] <=> trans-Hexadec-2-enoyl-[acp] + H2O (R04544, EC 4.2.1.59). Catalysed by 3-hydroxyacyl-[acyl-carrier-protein] dehydratase: YYU_05575.
28) trans-Hexadec-2-enoyl-[acp] <=> Hexadecanoyl-[acp]. Hexadecanoyl-[acp] + NAD+ <=> trans-Hexadec-2-enoyl-[acp] + NADH + H+ (R04969, EC 1.3.1.9). Catalysed by enoyl-[acyl-carrier protein] reductase I: YYU_02315; enoyl-[acyl-carrier protein] reductase II: YYU_04805. Alternatively: Hexadecanoyl-[acp] + NADP+ <=> trans-Hexadec-2-enoyl-[acp] + NADPH + H+ (R04970, EC 1.3.1.10). Catalysed by enoyl-[acyl-carrier protein] reductase I: YYU_02315.

Citrate cycle (TCA cycle, Krebs cycle) (module M00009, complete in this genome)
1) Acetyl-CoA + Oxaloacetate <=> Citrate. Citrate + CoA <=> Acetyl-CoA + H2O + Oxaloacetate (R00351, EC 2.3.3.1). Catalysed by citrate synthase: gltA (YYU_05690).
2) Citrate <=> Isocitrate. Citrate <=> cis-Aconitate + H2O (R01325, EC 4.2.1.3). Catalysed by aconitate hydratase A / 2-methylisocitrate dehydratase: acnA (YYU_05145). Then: Isocitrate <=> cis-Aconitate + H2O (R01900, EC 4.2.1.3). Catalysed by aconitate hydratase A / 2-methylisocitrate dehydratase: acnA. Alternatively: Citrate <=> Isocitrate (R01324, EC 4.2.1.3). Catalysed by aconitate hydratase A / 2-methylisocitrate dehydratase: acnA.
3) Isocitrate <=> 2-Oxoglutarate. Isocitrate + NADP+ <=> Oxalosuccinate + NADPH + H+ (R01899, EC 1.1.1.42). Catalysed by isocitrate dehydrogenase: YYU_05385. Then: Oxalosuccinate <=> 2-Oxoglutarate + CO2 (R00268, EC 1.1.1.42). Catalysed by isocitrate dehydrogenase: YYU_05385. Alternatively: Isocitrate + NADP+ <=> 2-Oxoglutarate + CO2 + NADPH + H+ (R00267, EC 1.1.1.42). Catalysed by isocitrate dehydrogenase: YYU_05385.
4) 2-Oxoglutarate + Enzyme N6-(lipoyl)lysine => [Dihydrolipoyllysine-residue succinyltransferase] S-succinyldihydrolipoyllysine. 2-Oxoglutarate + Thiamin diphosphate <=> 3-Carboxy-1-hydroxypropyl-ThPP + CO2 (R00621, EC 1.2.4.2). Catalysed by 2-oxoglutarate dehydrogenase E1 component: sucA (YYU_03980). Then: 3-Carboxy-1-hydroxypropyl-ThPP + Enzyme N6-(lipoyl)lysine <=> [Dihydrolipoyllysine-residue succinyltransferase] S-succinyldihydrolipoyllysine + Thiamin diphosphate (R03316, EC 1.2.4.2). Catalysed by 2-oxoglutarate dehydrogenase E1 component: sucA. Alternatively: 2-Oxoglutarate + Enzyme N6-(lipoyl)lysine <=> [Dihydrolipoyllysine-residue succinyltransferase] S-succinyldihydrolipoyllysine + CO2 (R01700, EC 1.2.4.2). Catalysed by 2-oxoglutarate dehydrogenase E1 component: sucA.
5) [Dihydrolipoyllysine-residue succinyltransferase] S-succinyldihydrolipoyllysine => Succinyl-CoA + Enzyme N6-(dihydrolipoyl)lysine. Succinyl-CoA + Enzyme N6-(dihydrolipoyl)lysine <=> CoA + [Dihydrolipoyllysine-residue succinyltransferase] S-succinyldihydrolipoyllysine (R02570, EC 2.3.1.61). Catalysed by 2-oxoglutarate dehydrogenase E2 component (dihydrolipoamide succinyltransferase): YYU_05530.
6) Enzyme N6-(dihydrolipoyl)lysine <=> Enzyme N6-(lipoyl)lysine. Enzyme N6-(dihydrolipoyl)lysine + NAD+ <=> Enzyme N6-(lipoyl)lysine + NADH + H+ (R07618, EC 1.8.1.4). Catalysed by dihydrolipoyl dehydrogenase: YYU_00320, YYU_01900, YYU_04910.
7) Succinyl-CoA <=> Succinate. ATP + Succinate + CoA <=> ADP + Orthophosphate + Succinyl-CoA (R00405, EC 6.2.1.5). Catalysed by succinyl-CoA synthetase alpha subunit: YYU_04830; succinyl-CoA synthetase beta subunit: sucC (YYU_04825).
8) Succinate <=> Fumarate. Quinone + Succinate <=> Hydroquinone + Fumarate (R02164, EC 1.3.5.1). Catalysed by succinate dehydrogenase flavoprotein subunit: YYU_00775, YYU_00790; succinate dehydrogenase iron-sulfur subunit: sdhB (YYU_00780), sdhB (YYU_00795); succinate dehydrogenase cytochrome b subunit: YYU_04580; succinate dehydrogenase membrane anchor subunit: YYU_04575.
9) Fumarate <=> (S)-Malate. (S)-Malate <=> Fumarate + H2O (R01082, EC 4.2.1.2). Catalysed by fumarate hydratase, class II: fumC (YYU_01190).
10) (S)-Malate <=> Oxaloacetate. (S)-Malate + NAD+ <=> Oxaloacetate + NADH + H+ (R00342, EC 1.1.1.37). Catalysed by malate dehydrogenase: YYU_02990.

De novo purine biosynthesis, PRPP + glutamine => IMP (module M00048, complete in this genome)
1) 5-Phospho-alpha-D-ribose 1-diphosphate + L-Glutamine <=> 5-Phosphoribosylamine. 5-Phosphoribosylamine + Diphosphate + L-Glutamate <=> L-Glutamine + 5-Phospho-alpha-D-ribose 1-diphosphate + H2O (R01072, EC 2.4.2.14). Catalysed by amidophosphoribosyltransferase: YYU_06010.
2) 5-Phosphoribosylamine <=> 5'-Phosphoribosylglycinamide. ATP + 5-Phosphoribosylamine + Glycine <=> ADP + Orthophosphate + 5'-Phosphoribosylglycinamide (R04144, EC 6.3.4.13). Catalysed by phosphoribosylamine---glycine ligase: YYU_05000.
3) 5'-Phosphoribosylglycinamide <=> 5'-Phosphoribosyl-N-formylglycinamide. 10-Formyltetrahydrofolate + 5'-Phosphoribosylglycinamide <=> Tetrahydrofolate + 5'-Phosphoribosyl-N-formylglycinamide (R04325, EC 2.1.2.2). Catalysed by phosphoribosylglycinamide formyltransferase 1: YYU_00430, YYU_01115.
4) 5'-Phosphoribosyl-N-formylglycinamide <=> 2-(Formamido)-N1-(5'-phosphoribosyl)acetamidine. ATP + 5'-Phosphoribosyl-N-formylglycinamide + L-Glutamine + H2O <=> ADP + Orthophosphate + 2-(Formamido)-N1-(5'-phosphoribosyl)acetamidine + L-Glutamate (R04463, EC 6.3.5.3). Catalysed by phosphoribosylformylglycinamidine synthase subunit PurQ / glutaminase: YYU_01080; phosphoribosylformylglycinamidine synthase subunit PurSL: YYU_01030.
5) 2-(Formamido)-N1-(5'-phosphoribosyl)acetamidine <=> Aminoimidazole ribotide. ATP + 2-(Formamido)-N1-(5'-phosphoribosyl)acetamidine <=> ADP + Orthophosphate + Aminoimidazole ribotide (R04208, EC 6.3.3.1). Catalysed by phosphoribosylformylglycinamidine cyclo-ligase: YYU_00975, YYU_01015.
6) Aminoimidazole ribotide <=> 5-Carboxyamino-1-(5-phospho-D-ribosyl)imidazole. ATP + Aminoimidazole ribotide + HCO3- <=> ADP + Orthophosphate + 5-Carboxyamino-1-(5-phospho-D-ribosyl)imidazole (R07404, EC 6.3.4.18). Catalysed by 5-(carboxyamino)imidazole ribonucleotide synthase: YYU_05155.
7) 5-Carboxyamino-1-(5-phospho-D-ribosyl)imidazole <=> 1-(5-Phospho-D-ribosyl)-5-amino-4-imidazolecarboxylate (R07405, EC 5.4.99.18). Catalysed by 5-(carboxyamino)imidazole ribonucleotide mutase: purE (YYU_05915).
8) 1-(5-Phospho-D-ribosyl)-5-amino-4-imidazolecarboxylate <=> 1-(5'-Phosphoribosyl)-5-amino-4-(N-succinocarboxamide)-imidazole. ATP + 1-(5-Phospho-D-ribosyl)-5-amino-4-imidazolecarboxylate + L-Aspartate <=> ADP + Orthophosphate + 1-(5'-Phosphoribosyl)-5-amino-4-(N-succinocarboxamide)-imidazole (R04591, EC 6.3.2.6). Catalysed by phosphoribosylaminoimidazole-succinocarboxamide synthase: YYU_00605.
9) 1-(5'-Phosphoribosyl)-5-amino-4-(N-succinocarboxamide)-imidazole <=> 1-(5'-Phosphoribosyl)-5-amino-4-imidazolecarboxamide. 1-(5'-Phosphoribosyl)-5-amino-4-(N-succinocarboxamide)-imidazole <=> Fumarate + 1-(5'-Phosphoribosyl)-5-amino-4-imidazolecarboxamide (R04559, EC 4.3.2.2). Catalysed by adenylosuccinate lyase: YYU_03990.
10) 1-(5'-Phosphoribosyl)-5-amino-4-imidazolecarboxamide <=> 1-(5'-Phosphoribosyl)-5-formamido-4-imidazolecarboxamide. 10-Formyltetrahydrofolate + 1-(5'-Phosphoribosyl)-5-amino-4-imidazolecarboxamide <=> Tetrahydrofolate + 1-(5'-Phosphoribosyl)-5-formamido-4-imidazolecarboxamide (R04560, EC 2.1.2.3). Catalysed by phosphoribosylaminoimidazolecarboxamide formyltransferase / IMP cyclohydrolase: YYU_05570.
11) 1-(5'-Phosphoribosyl)-5-formamido-4-imidazolecarboxamide <=> IMP. IMP + H2O <=> 1-(5'-Phosphoribosyl)-5-formamido-4-imidazolecarboxamide (R01127, EC 3.5.4.10). Catalysed by phosphoribosylaminoimidazolecarboxamide formyltransferase / IMP cyclohydrolase: YYU_05570.

Deoxyribonucleotide biosynthesis, ADP/GDP/CDP/UDP => dATP/dGTP/dCTP/dUTP (module M00053, complete in this genome)
1) ADP <=> dADP. dADP + Thioredoxin disulfide + H2O <=> Thioredoxin + ADP (R02017, EC 1.17.4.1). Catalysed by ribonucleoside-diphosphate reductase alpha chain: YYU_01575; ribonucleoside-diphosphate reductase beta chain: YYU_02695.
2) dADP <=> dATP. ATP + dADP <=> ADP + dATP (R01137, EC 2.7.4.6). Catalysed by nucleoside-diphosphate kinase: ndk (YYU_05620).
3) New starting compound: GDP <=> dGDP. dGDP + Thioredoxin disulfide + H2O <=> GDP + Thioredoxin (R02019, EC 1.17.4.1). Catalysed by ribonucleoside-diphosphate reductase alpha chain: YYU_01575; ribonucleoside-diphosphate reductase beta chain: YYU_02695.
4) dGDP <=> dGTP. ATP + dGDP <=> ADP + dGTP (R01857, EC 2.7.4.6). Catalysed by nucleoside-diphosphate kinase: ndk.
5) New starting compound: CDP <=> dCDP. dCDP + Thioredoxin disulfide + H2O <=> Thioredoxin + CDP (R02024, EC 1.17.4.1). Catalysed by ribonucleoside-diphosphate reductase alpha chain: YYU_01575; ribonucleoside-diphosphate reductase beta chain: YYU_02695.
6) dCDP <=> dCTP. ATP + dCDP <=> ADP + dCTP (R02326, EC 2.7.4.6). Catalysed by nucleoside-diphosphate kinase: ndk.
7) New starting compound: UDP <=> dUDP. dUDP + Thioredoxin disulfide + H2O <=> Thioredoxin + UDP (R02018, EC 1.17.4.1). Catalysed by ribonucleoside-diphosphate reductase alpha chain: YYU_01575; ribonucleoside-diphosphate reductase beta chain: YYU_02695.
8) dUDP <=> dUTP. ATP + dUDP <=> ADP + dUTP (R02331, EC 2.7.4.6). Catalysed by nucleoside-diphosphate kinase: ndk.

Pyrimidine deoxyribonucleotide biosynthesis, UDP => dTTP (module M00938, complete in this genome)
1) UDP <=> dUDP. Reaction R02018 (YYU_01575, YYU_02695), as in step 7 of module M00053.
2) dUDP <=> dUTP. Reaction R02331 (ndk), as in step 8 of module M00053.
3) dUTP <=> dUMP. dUTP + H2O <=> dUMP + Diphosphate (R02100, EC 3.6.1.23). Catalysed by dUTP diphosphatase: YYU_01825.
4) dUMP <=> dTMP. 5,10-Methylenetetrahydrofolate + dUMP + NADPH + H+ <=> Tetrahydrofolate + dTMP + NADP+ (R06613, EC 2.1.1.148). Catalysed by thymidylate synthase (FAD): YYU_00800.
5) dTMP <=> dTDP. ATP + dTMP <=> ADP + dTDP (R02094, EC 2.7.4.9). Catalysed by dTMP kinase: YYU_00460.
6) dTDP <=> dTTP. ATP + dTDP <=> ADP + dTTP (R02093, EC 2.7.4.6). Catalysed by nucleoside-diphosphate kinase: ndk.

Guanine ribonucleotide biosynthesis, IMP => GDP,GTP (module M00050, complete in this genome)
1) IMP <=> Xanthosine 5'-phosphate. IMP + NAD+ + H2O <=> Xanthosine 5'-phosphate + NADH + H+ (R01130, EC 1.1.1.205). Catalysed by IMP dehydrogenase: YYU_00435.
2) Xanthosine 5'-phosphate <=> GMP. ATP + Xanthosine 5'-phosphate + Ammonia <=> AMP + Diphosphate + GMP (R01230, EC 6.3.5.2). Catalysed by GMP synthase (glutamine-hydrolysing): YYU_05695. Alternatively: ATP + Xanthosine 5'-phosphate + L-Glutamine + H2O <=> AMP + Diphosphate + GMP + L-Glutamate (R01231, EC 6.3.5.2). Catalysed by GMP synthase (glutamine-hydrolysing): YYU_05695.
3) GMP <=> GDP. ATP + GMP <=> ADP + GDP (R00332, EC 2.7.4.8). Catalysed by guanylate kinase: YYU_00730, YYU_00840.
4) GDP <=> GTP. ATP + GDP <=> ADP + GTP (R00330, EC 2.7.4.6). Catalysed by nucleoside-diphosphate kinase: ndk.

Pyrimidine ribonucleotide biosynthesis, UMP => UDP/UTP,CDP/CTP (module M00052, complete in this genome)
1) UMP <=> UDP. ATP + UMP <=> ADP + UDP (R00158, EC 2.7.4.22). Catalysed by uridylate kinase: pyrH (YYU_00565).
2) UDP <=> UTP. ATP + UDP <=> ADP + UTP (R00156, EC 2.7.4.6). Catalysed by nucleoside-diphosphate kinase: ndk.
3) UTP <=> CTP. ATP + UTP + Ammonia <=> ADP + Orthophosphate + CTP (R00571, EC 6.3.4.2). Catalysed by CTP synthase: pyrG (YYU_00180). Alternatively: ATP + UTP + L-Glutamine + H2O <=> ADP + Orthophosphate + CTP + L-Glutamate (R00573, EC 6.3.4.2). Catalysed by CTP synthase: pyrG.
4) CTP <=> CDP. ATP + CDP <=> ADP + CTP (R00570, EC 2.7.4.6). Catalysed by nucleoside-diphosphate kinase: ndk.

Pentose phosphate pathway, non-oxidative phase, fructose-6P => ribose-5P (module M00007, complete in this genome)
1) D-Fructose 6-phosphate + D-Glyceraldehyde 3-phosphate <=> D-Erythrose 4-phosphate + D-Xylulose 5-phosphate (R01067, EC 2.2.1.1). Catalysed by transketolase: YYU_01275, YYU_01615.
2) D-Erythrose 4-phosphate + D-Fructose 6-phosphate <=> Sedoheptulose 7-phosphate + D-Glyceraldehyde 3-phosphate. Sedoheptulose 7-phosphate + D-Glyceraldehyde 3-phosphate <=> D-Erythrose 4-phosphate + D-Fructose 6-phosphate (R08575, EC 2.2.1.2). Catalysed by transaldolase: YYU_02410.
3) Sedoheptulose 7-phosphate + D-Glyceraldehyde 3-phosphate <=> D-Ribose 5-phosphate + D-Xylulose 5-phosphate (R01641, EC 2.2.1.1). Catalysed by transketolase: YYU_01275, YYU_01615.
4) D-Xylulose 5-phosphate <=> D-Ribulose 5-phosphate. D-Ribulose 5-phosphate <=> D-Xylulose 5-phosphate (R01529, EC 5.1.3.1). Catalysed by ribulose-phosphate 3-epimerase: YYU_00010.
5) D-Ribulose 5-phosphate <=> D-Ribose 5-phosphate. D-Ribose 5-phosphate <=> D-Ribulose 5-phosphate (R01056, EC 5.3.1.6). Catalysed by ribose 5-phosphate isomerase B: YYU_03055.

Biotin biosynthesis, pimeloyl-ACP/CoA => biotin (module M00123, complete in this genome)
1) Pimeloyl-[acyl-carrier protein] <=> 8-Amino-7-oxononanoate. Pimeloyl-[acyl-carrier protein] + L-Alanine <=> 8-Amino-7-oxononanoate + Acyl-carrier protein + CO2 (R10124, EC 2.3.1.47). Catalysed by 8-amino-7-oxononanoate synthase: YYU_04475, YYU_04660.
2) New starting compound: Pimeloyl-CoA <=> 8-Amino-7-oxononanoate. Pimeloyl-CoA + L-Alanine <=> 8-Amino-7-oxononanoate + CoA + CO2 (R03210, EC 2.3.1.47). Catalysed by 8-amino-7-oxononanoate synthase: YYU_04475, YYU_04660.
3) 8-Amino-7-oxononanoate <=> 7,8-Diaminononanoate. S-Adenosyl-L-methionine + 8-Amino-7-oxononanoate <=> S-Adenosyl-4-methylthio-2-oxobutanoate + 7,8-Diaminononanoate (R03231, EC 2.6.1.62). Catalysed by adenosylmethionine---8-amino-7-oxononanoate aminotransferase: YYU_02370.
4) 7,8-Diaminononanoate <=> Dethiobiotin. ATP + 7,8-Diaminononanoate + CO2 <=> ADP + Orthophosphate + Dethiobiotin (R03182, EC 6.3.3.3). Catalysed by dethiobiotin synthetase: YYU_05670.
5) Dethiobiotin <=> Biotin. Dethiobiotin + Sulfur donor + 2 S-Adenosyl-L-methionine + 2 e- + 2 H+ <=> Biotin + 2 L-Methionine + 2 5'-Deoxyadenosine (R01078, EC 2.8.1.6). Catalysed by biotin synthase: YYU_01050.

Adenine ribonucleotide biosynthesis, IMP => ADP,ATP (module M00049, complete in this genome)
1) IMP <=> N6-(1,2-Dicarboxyethyl)-AMP. GTP + IMP + L-Aspartate <=> GDP + Orthophosphate + N6-(1,2-Dicarboxyethyl)-AMP (R01135, EC 6.3.4.4). Catalysed by adenylosuccinate synthase: YYU_01595.
2) N6-(1,2-Dicarboxyethyl)-AMP <=> AMP. N6-(1,2-Dicarboxyethyl)-AMP <=> Fumarate + AMP (R01083, EC 4.3.2.2). Catalysed by adenylosuccinate lyase: YYU_03990.
3) AMP <=> ADP. ATP + AMP <=> 2 ADP (R00127, EC 2.7.4.3). Catalysed by adenylate kinase: YYU_01430.
4) ADP <=> ATP. ATP + NDP <=> ADP + Nucleoside triphosphate (R00331, EC 2.7.4.6). Catalysed by nucleoside-diphosphate kinase: ndk.

Lipoic acid biosynthesis, plants and bacteria, octanoyl-ACP => dihydrolipoyl-E2/H (module M00881, complete in this genome)
1) Octanoyl-[acp] <=> [Lipoyl-carrier protein E2]-N6-octanoyl-L-lysine. Octanoyl-[acp] + Lipoyl-carrier protein E2 <=> [Lipoyl-carrier protein E2]-N6-octanoyl-L-lysine + Acyl-carrier protein (R12427, EC 2.3.1.181). Catalysed by lipoyl(octanoyl) transferase: YYU_01175.
2) [Lipoyl-carrier protein E2]-N6-octanoyl-L-lysine <=> Enzyme N6-(dihydrolipoyl)lysine. [Lipoyl-carrier protein E2]-N6-octanoyl-L-lysine + [Fe-S] cluster scaffold protein carrying a [4Fe-4S]2+ cluster + 2 S-Adenosyl-L-methionine + 2 Reduced [2Fe-2S] ferredoxin + 8 H+ <=> Enzyme N6-(dihydrolipoyl)lysine + [Fe-S] cluster scaffold protein + 2 Hydrogen sulfide + 4 Fe2+ + 2 L-Methionine + 2 5'-Deoxyadenosine + 2 Oxidized [2Fe-2S] ferredoxin (R12423, EC 2.8.1.8). Catalysed by lipoyl synthase: YYU_01760.
3) From the substrate of step 1: Octanoyl-[acp] <=> [Glycine cleavage system H]-N6-octanoyl-L-lysine. Octanoyl-[acp] + Glycine cleavage system H <=> [Glycine cleavage system H]-N6-octanoyl-L-lysine + Acyl-carrier protein (R12428, EC 2.3.1.181). Catalysed by lipoyl(octanoyl) transferase: YYU_01175.
4) [Glycine cleavage system H]-N6-octanoyl-L-lysine <=> Dihydrolipoylprotein. [Glycine cleavage system H]-N6-octanoyl-L-lysine + [Fe-S] cluster scaffold protein carrying a [4Fe-4S]2+ cluster + 2 S-Adenosyl-L-methionine + 2 Reduced [2Fe-2S] ferredoxin + 8 H+ <=> Dihydrolipoylprotein + [Fe-S] cluster scaffold protein + 2 Hydrogen sulfide + 4 Fe2+ + 2 L-Methionine + 2 5'-Deoxyadenosine + 2 Oxidized [2Fe-2S] ferredoxin (R12424, EC 2.8.1.8). Catalysed by lipoyl synthase: YYU_01760.

Phosphatidylethanolamine (PE) biosynthesis, PA => PS => PE (module M00093, complete in this genome)
1) Phosphatidate <=> CDP-diacylglycerol. CTP + Phosphatidate <=> Diphosphate + CDP-diacylglycerol (R01799, EC 2.7.7.41). Catalysed by phosphatidate cytidylyltransferase: YYU_00580.
2) CDP-diacylglycerol <=> Phosphatidylserine. CDP-diacylglycerol + L-Serine <=> CMP + Phosphatidylserine (R01800, EC 2.7.8.8). Catalysed by CDP-diacylglycerol---serine O-phosphatidyltransferase: YYU_02625.
3) Phosphatidylserine <=> Phosphatidylethanolamine. Phosphatidylserine <=> Phosphatidylethanolamine + CO2 (R02055, EC 4.1.1.65). Catalysed by phosphatidylserine decarboxylase: YYU_02630.

Glutathione biosynthesis, glutamate => glutathione (module M00118, complete in this genome)
1) L-Glutamate <=> gamma-L-Glutamyl-L-cysteine. ATP + L-Glutamate + L-Cysteine <=> ADP + Orthophosphate + gamma-L-Glutamyl-L-cysteine (R00894, EC 6.3.2.2). Catalysed by glutamate---cysteine ligase: YYU_05685.
2) gamma-L-Glutamyl-L-cysteine <=> Glutathione. ATP + gamma-L-Glutamyl-L-cysteine + Glycine <=> ADP + Orthophosphate + Glutathione (R00497, EC 6.3.2.3). Catalysed by glutathione synthase: YYU_00930.

CAM (Crassulacean acid metabolism), light (module M00169, complete in this genome)
1) (S)-Malate <=> Pyruvate + CO2. (S)-Malate + NADP+ <=> Pyruvate + CO2 + NADPH + H+ (R00216, EC 1.1.1.40). Catalysed by malate dehydrogenase (oxaloacetate-decarboxylating)(NADP+): YYU_00200.
2) Pyruvate <=> Phosphoenolpyruvate. ATP + Pyruvate + Orthophosphate <=> AMP + Phosphoenolpyruvate + Diphosphate (R00206, EC 2.7.9.1). Catalysed by pyruvate, orthophosphate dikinase: YYU_00895.

Proline degradation, proline => glutamate (module M00970, complete in this genome)
1) L-Proline <=> (S)-1-Pyrroline-5-carboxylate. L-Proline + Quinone <=> (S)-1-Pyrroline-5-carboxylate + Hydroquinone (R01253, EC 1.5.5.2). Catalysed by RHH-type transcriptional regulator, proline utilization regulon repressor / proline dehydrogenase / delta 1-pyrroline-5-carboxylate dehydrogenase: YYU_03175.
2) (S)-1-Pyrroline-5-carboxylate <=> L-Glutamate 5-semialdehyde. L-Glutamate 5-semialdehyde <=> (S)-1-Pyrroline-5-carboxylate + H2O (R03314). Non-enzymatic.
3) L-Glutamate 5-semialdehyde <=> L-Glutamate. L-Glutamate 5-semialdehyde + NADP+ + H2O <=> L-Glutamate + NADPH + H+ (R13148, EC 1.2.1.88). Catalysed by RHH-type transcriptional regulator, proline utilization regulon repressor / proline dehydrogenase / delta 1-pyrroline-5-carboxylate dehydrogenase: YYU_03175.

Reductive pentose phosphate cycle (Calvin cycle) (module M00165, partly present)
1) CO2 + D-Ribulose 1,5-bisphosphate <=> 3-Phospho-D-glycerate. Reaction R00024. No gene is listed for this step.
2) 3-Phospho-D-glycerate <=> 3-Phospho-D-glyceroyl phosphate. ATP + 3-Phospho-D-glycerate <=> ADP + 3-Phospho-D-glyceroyl phosphate (R01512, EC 2.7.2.3). Catalysed by phosphoglycerate kinase: YYU_06110.
3) 3-Phospho-D-glyceroyl phosphate <=> D-Glyceraldehyde 3-phosphate. D-Glyceraldehyde 3-phosphate + Orthophosphate + NAD+ <=> 3-Phospho-D-glyceroyl phosphate + NADH + H+ (R01061, EC 1.2.1.12). Catalysed by glyceraldehyde 3-phosphate dehydrogenase (phosphorylating): gapA (YYU_06250).
4) D-Glyceraldehyde 3-phosphate <=> Glycerone phosphate (R01015, EC 5.3.1.1). Catalysed by triosephosphate isomerase (TIM): YYU_02965.
5) D-Glyceraldehyde 3-phosphate + Glycerone phosphate <=> D-Fructose 1,6-bisphosphate. D-Fructose 1,6-bisphosphate <=> Glycerone phosphate + D-Glyceraldehyde 3-phosphate (R01068, EC 4.1.2.13). Catalysed by fructose-bisphosphate aldolase, class I: YYU_05815.
6) D-Fructose 1,6-bisphosphate <=> D-Fructose 6-phosphate. D-Fructose 1,6-bisphosphate + H2O <=> D-Fructose 6-phosphate + Orthophosphate (R00762, EC 3.1.3.11). Catalysed by fructose-1,6-bisphosphatase II: glpX (YYU_01070).
7) D-Fructose 6-phosphate + D-Glyceraldehyde 3-phosphate <=> D-Erythrose 4-phosphate + D-Xylulose 5-phosphate. Reaction R01067 (YYU_01275, YYU_01615), as in step 1 of module M00007.
